Streptomycin biosynthesis in Gardnerella vaginalis
Subsystem of 2702.334 (emmamglass/bacterialvaginosis_interactions), a genome-scale metabolic model of Gardnerella vaginalis. It holds 3 reactions and 3 genes.
The model file names no subsystems; reactions are grouped by the subsystem or pathway that their identifiers have in BiGG, VMH, KEGG or MetaCyc, so a group may be only a fragment of its pathway.
Gene identifiers with a prefix, such as gva:HMPREF0424_1276, appear to be sequence matches in KEGG and can belong to other species.

1. 1D-myo-inositol-3-phosphate lyase (isomerizing) (rxn38174_c), EC 5.5.1.4
   6-O-phosphonato-alpha-D-glucopyranose -> Inositol 3-phosphate  (cytosol)
   Genes: gva:HMPREF0424_1276

2. Myo-Inositol-1(Or 4)-Monophosphatase (rxn28001_c), EC 3.1.3.25
   Inositol 3-phosphate + H2O -> Phosphate + L-Inositol  (cytosol)
   Genes: gva:HMPREF0424_0896

3. Dtdp-Glucose 4,6-Dehydratase (rxn33182_c), EC 4.2.1.46
   dTDPglucose -> dTDP-4-oxo-6-deoxy-D-glucose + H2O  (cytosol)
   Genes: gva:HMPREF0424_1177

Genes: gva:HMPREF0424_0896, gva:HMPREF0424_1276, gva:HMPREF0424_1177